One subsystem of Lreu_LR18 (Lactobacillus_reuteri_MM41A_GEM), a genome-scale metabolic model of Limosilactobacillus reuteri: 3 reactions and 6 genes.
The model file names no subsystems; reactions are grouped by the subsystem or pathway that their identifiers have in BiGG, VMH, KEGG or MetaCyc, so a group may be only a fragment of its pathway.

1. Aldose reductase (methylglyoxal), EC 1.1.1.-
   H+ + Methylglyoxal + NADPH => Acetol cytosol + NADP+  (cytosol)
   Genes: (DKZ26_08025 or DKZ26_10405 or b0207_missing or b3001_missing) or DKZ26_01090
   Rhea 27986, 27987; KEGG R02528; MetaNetX MNXR95788

2. Aldose reductase (methylglyoxal) (nadh)
   H+ + Methylglyoxal + NADH => Acetol cytosol + NAD+  (cytosol)
   Genes: DKZ26_11375

3. D-Lactaldehyde:NAD+ 1-oxidoreductase, EC 1.1.1.78, 1.1.1.79
   H+ + Methylglyoxal + NADH => D-Lactaldehyde + NAD+  (cytosol)
   Genes: DKZ26_01090
   Rhea 24528, 24529; KEGG R02527; MetaNetX MNXR101008

Genes: DKZ26_08025, DKZ26_10405, b0207_missing, b3001_missing, DKZ26_01090, DKZ26_11375

Subsystem: Methylglyoxal Metabolism